iTri101 (Robaina/cgem_galapagos), a genome-scale metabolic model of an organism or community that the file does not name: subsystems with one or two reactions

1. O3-Acetyl-L-serine acetate-lyase (adding hydrogen sulfide), EC 2.5.1.47, 4.2.99.8, 2.5.1.65, 4.2.99.8
   O-Acetyl-L-serine + Hydrogen_sulfide -> H+ + Acetate + L-Cysteine  (cytosol)
   Genes: (Tery_4742) and (Tery_1235)
Subsystem: Cysteine Metabolism

1. L-Glutamine amidohydrolase, EC 3.5.1.2
   H2O + L-Glutamine -> L-Glutamate + Ammonium  (cytosol)
   Genes: Tery_3991
2. Deamido-NAD+:L-glutamine amido-ligase (AMP-forming), EC 6.3.5.11
   ATP + H2O + L-Glutamine + Deamido-NAD -> AMP + NAD+ + H+ + Inorganic Diphosphate + L-Glutamate  (cytosol)
   Genes: Tery_0517
Subsystem: Glutamine Metabolism

1. Hydrogen:quinone oxidoreductase, EC 1.12.5.1
   2 H+ [cytosol] + Hydrogen_gas [cytosol] + Menaquinone_8 [cytosol] -> 2 H [extracellular] + Menaquinol_8 [cytosol]
   Genes: Tery_3368
2. hydrogen:quinone oxidoreductase, EC 1.12.5.1
   2 H+ [cytosol] + Hydrogen_gas [cytosol] + Ubiquinone-8 [cytosol] -> 2 H [extracellular] + Ubiquinol-8 [cytosol]
   Genes: Tery_3368
Subsystem: Hydrogen Production

1. Peptidoglycan dimer synthesis
   2 Undecaprenyl-diphospho-N-acetylmuramoyl-N-acetylglucosamine-L-ala-D-glu-meso-2-6-diaminopimeloyl-D-ala-D-ala -> Peptidoglycan_dimer + Bactoprenyl_diphosphate  (cytosol)
Subsystem: Peptidoglycan Synthesis

1. L-Phenylalanine:2-oxoglutarate aminotransferase, EC 2.6.1.1, 2.6.1.1, 2.6.1.9, 2.6.1.5, 2.6.1.57, 2.6.1.58, 2.6.1.9
   2-Oxoglutarate + L-Phenylalanine <-> L-Glutamate + Phenylpyruvate  (cytosol)
   Genes: Tery_1023 or Tery_0293
Subsystem: Phenylalanine Metabolism

1. Cytochrome Electron Exchange
   4 H+ [cytosol] + 2 Plastoquinol_9 [cytosol] + 4 Cytochrome c6 oxidized [cytosol] -> 2 Plastoquinone_9 [cytosol] + 8 H [extracellular] + 4 Cytochrome c6 reduced [cytosol]
   Genes: (Tery_0754) and (Tery_0914) and (Tery_0915) and (Tery_0916) and (Tery_1136) and (Tery_1137) and (Tery_1798) and (Tery_1799) and (Tery_2141) and (Tery_2561) and (Tery_2563) and (Tery_3658) and (Tery_4539) and (Tery_4618)
2. Cyclic Reaction Ferredoxin Plastoquinol
   2 H+ + Plastoquinone_9 + 2 Reduced_ferredoxin -> Plastoquinol_9 + 2 Oxidized_ferredoxin  (cytosol)
Subsystem: Photosystem II

1. Plastoquinone Ferredoxin redox, EC 1.18.1.2
   NADP+ + H+ + 2 Reduced_ferredoxin -> NADPH + 2 Oxidized_ferredoxin  (cytosol)
   Genes: (Tery_0754) and (Tery_3658 or Tery_0914) and (Tery_3658 or Tery_0915) and (Tery_3658 or Tery_0916) and (Tery_3658 or Tery_4539) and (Tery_3658)
Subsystem: Photosystem I

1. Photosystem I, EC 1.10.9.1, 1.97.1.12
   4 H+ [cytosol] + 0.5 Diatomic oxygen [cytosol] + 2 Cytochrome c6 reduced [cytosol] -> H2O [cytosol] + 2 H [extracellular] + 2 Cytochrome c6 oxidized [cytosol]
   Genes: (Tery_4669) and (Tery_4668) and (Tery_0454) and (Tery_3791) and (Tery_1014) and (Tery_1634) and (Tery_1205) and (Tery_1633) and (Tery_3921) and (Tery_1204 or Tery_4669) and (Tery_4668) and (Tery_0454) and (Tery_3791) and (Tery_1014) and (Tery_1634) and (Tery_1205) and (Tery_1633) and (Tery_4846) and (Tery_1204)
Subsystem: Photosystem Mehler

1. L-Asparagine amidohydrolase, EC 3.5.1.1, 3.5.1.38
   H2O + L-Asparagine -> Ammonium + L-Aspartate  (cytosol)
   Genes: Tery_0258 or Tery_0641
2. L-aspartate:L-glutamine amido-ligase (AMP-forming), EC 6.3.5.4
   ATP + H2O + L-Glutamine + L-Aspartate -> AMP + H+ + Inorganic Diphosphate + L-Glutamate + L-Asparagine  (cytosol)
   Genes: Tery_2515 or Tery_4278
Subsystem: Asparagine Metabolism

1. L-Homoserine:NADP+ oxidoreductase, EC 1.1.1.3
   NADPH + H+ + L-Aspartate4-semialdehyde <-> NADP+ + L-Homoserine  (cytosol)
   Genes: Tery_4567
2. D-O-Phosphoserine phosphohydrolase, EC 3.1.3.3
   H2O + phosphoserine -> Inorganic Phosphate + L-Serine  (cytosol)
   Genes: Tery_0739 or Tery_0921
Subsystem: Serine Synthesis

1. hydrogen-peroxide:hydrogen-peroxide oxidoreductase, EC 1.11.1.6
   2 Hydrogen peroxide -> 2 H2O + Diatomic oxygen  (cytosol)
   Genes: (Tery_1760) and (Tery_1761) and (Tery_1759)
2. Superoxide:superoxide oxidoreductase, EC 1.15.1.1
   2 H+ + 2 O2- -> Diatomic oxygen + Hydrogen peroxide  (cytosol)
   Genes: (Tery_4533) and (Tery_0891)
Subsystem: Superoxide Radical Degradation

1. squalene: farnesyl-diphosphate farnesyltransferase, EC 2.5.1.21
   NADPH + H+ + 2 Farnesyldiphosphate <-> NADP+ + 2 Inorganic Diphosphate + Squalene  (cytosol)
   Genes: Tery_2043
Subsystem: Steroid Synthesis